Alanine, aspartate and glutamate metabolism in Bacteroides xylanisolvens XB1A
Subsystem of Path2Models BMID000000142108, a genome-scale metabolic model of Bacteroides xylanisolvens XB1A. It holds 26 reactions and 35 genes.
The model assigns no subsystems; reactions are grouped by the KEGG pathway of their KEGG reaction, so a group may be only a fragment of its pathway. Arrows are two-way because the pipeline did not curate directions.

1. 5-phosphoribosylamine:diphosphate phospho-alpha-D-ribosyltransferase (glutamate-amidating) (MNXR55597_i), EC 2.4.2.14
   H2O + L-glutamine zwitterion + 5-phosphoribosyl diphosphate <-> diphosphate(3-) + 5-phosphonato-D-ribosylaminium(1-) + L-glutamate  (intracellular)
   Genes: BXY_01190 or BXY_36930

2. hydrogen-carbonate:L-glutamine amido-ligase (ADP-forming, carbamate-phosphorylating) (MNXR33037_i), EC 6.3.5.5
   H2O + 2 ATP + L-glutamine zwitterion + bicarbonate <-> 2 H(+) + carbamoyl phosphate(2-) + 2 ADP + L-glutamate + phosphate  (intracellular)
   Genes: BXY_01200 or BXY_01210 or BXY_47490

3. carbamoyl-phosphate:L-aspartate carbamoyltransferase (MNXR856_i), EC 2.1.3.2
   H(+) + N-carbamoyl-L-aspartate(2-) + phosphate <-> carbamoyl phosphate(2-) + L-aspartate(1-)  (intracellular)
   Genes: BXY_02930 or BXY_02940

4. IMP:L-aspartate ligase (GDP-forming) (MNXR54990_i), EC 6.3.4.4
   H(+) + IMP(2-) + L-aspartate(1-) + GTP <-> 2 H(+) + GDP(2-) + N(6)-(1,2-dicarboxylatoethyl)-AMP(4-) + phosphate  (intracellular)
   Genes: BXY_14900

5. N6-(1,2-dicarboxyethyl)AMP AMP-lyase (fumarate-forming) (MNXR514_i), EC 4.3.2.2
   AMP + fumarate(2-) <-> N(6)-(1,2-dicarboxylatoethyl)-AMP(4-)  (intracellular)
   Genes: BXY_47530

6. L-aspartate:ammonia ligase (AMP-forming) (MNXR844_i), EC 6.3.1.1, 6.3.5.4
   H(+) + diphosphate(3-) + AMP + L-asparagine zwitterion <-> NH4(+) + ATP + L-aspartate(1-)  (intracellular)
   Genes: BXY_11580 or BXY_00880 or BXY_01150 or BXY_09900 or BXY_18830

7. L-aspartate:L-glutamine amido-ligase (AMP-forming) (MNXR33036_i), EC 6.3.5.4
   H2O + ATP + L-glutamine zwitterion + L-aspartate(1-) <-> H(+) + diphosphate(3-) + AMP + L-asparagine zwitterion + L-glutamate  (intracellular)
   Genes: BXY_01150 or BXY_00880 or BXY_09900 or BXY_11580 or BXY_18830 or BXY_01160 or BXY_01170 or BXY_34240

8. L-Asparagine amidohydrolase (MNXR842_i), EC 3.5.1.1, 3.5.1.38, 3.5.5.4
   NH4(+) + L-aspartate(1-) <-> L-asparagine zwitterion + H2O  (intracellular)
   Genes: BXY_00880 or BXY_09900 or BXY_18830 or BXY_01150 or BXY_11580

9. L-Aspartate:2-oxoglutarate aminotransferase (MNXR32641_i), EC 2.6.1.1
   oxaloacetate + L-glutamate <-> 2-oxoglutarate + L-aspartate(1-)  (intracellular)
   Genes: BXY_09790 or BXY_44850

10. L-Glutamate:NADP+ oxidoreductase (transaminating) (MNXR31609_i), EC 1.4.1.13
   H(+) + 2-oxoglutarate + L-glutamine zwitterion + NADPH <-> NADP(+) + 2 L-glutamate  (intracellular)
   Genes: BXY_01160 or BXY_01170 or BXY_34240 or BXY_09790 or BXY_12860 or BXY_12960 or BXY_44850 or BXY_01150

11. L-glutamate:NAD+ oxidoreductase (transaminating) (MNXR31608_i), EC 1.4.1.14
   H(+) + NADH(2-) + 2-oxoglutarate + L-glutamine zwitterion <-> NAD(+) + 2 L-glutamate  (intracellular)
   Genes: BXY_01160 or BXY_01170 or BXY_34240 or BXY_09790 or BXY_12860 or BXY_12960 or BXY_44850 or BXY_01150

12. L-Glutamate:NADP+ oxidoreductase (deaminating) (MNXR33333_i), EC 1.4.1.13, 1.4.1.2, 1.4.1.3, 1.4.1.4
   H2O + NADP(+) + L-glutamate <-> H(+) + NH4(+) + 2-oxoglutarate + NADPH  (intracellular)
   Genes: BXY_12860 or BXY_12960 or BXY_01160 or BXY_01170 or BXY_09790 or BXY_34240 or BXY_44850

13. L-glutamate:NAD+ oxidoreductase (deaminating) (MNXR32818_i), EC 1.4.1.2, 1.4.1.3, 1.4.1.4
   H2O + NAD(+) + L-glutamate <-> H(+) + NADH(2-) + NH4(+) + 2-oxoglutarate  (intracellular)
   Genes: BXY_12860 or BXY_12960 or BXY_01160 or BXY_01170 or BXY_09790 or BXY_34240 or BXY_44850

14. L-Alanine:2-oxoglutarate aminotransferase (MNXR32635_i), EC 2.6.1.2
   pyruvate + L-glutamate <-> 2-oxoglutarate + L-alanine zwitterion  (intracellular)
   Genes: BXY_45760 or BXY_09790 or BXY_44850

15. L-aspartate 4-carboxy-lyase (L-alanine-forming) (MNXR5617_i), EC 4.1.1.12
   H(+) + L-aspartate(1-) <-> CO(2) + L-alanine zwitterion  (intracellular)
   Genes: BXY_02850

16. L-Alanine:NAD+ oxidoreductase (deaminating) (MNXR621_i), EC 1.4.1.1
   H2O + L-alanine zwitterion + NAD(+) <-> H(+) + NADH(2-) + NH4(+) + pyruvate  (intracellular)
   Genes: BXY_45760

17. L-Aspartic acid:oxygen oxidoreductase (deaminating) (MNXR863_i), EC 1.4.3.15, 1.4.3.16, 1.4.3.2
   H2O + dioxygen + L-aspartate(1-) <-> NH4(+) + hydrogen peroxide + oxaloacetate  (intracellular)
   Genes: BXY_23260

18. L-Aspartate ammonia-lyase (MNXR869_i), EC 3.5.1.38, 4.3.1.1
   NH4(+) + fumarate(2-) <-> L-aspartate(1-)  (intracellular)
   Genes: BXY_18810

19. L-Citrulline:L-aspartate ligase (AMP-forming) (MNXR783_i), EC 6.3.4.5
   H(+) + diphosphate(3-) + AMP + (N(omega)-L-arginino)succinate(1-) <-> L-citrulline zwitterion + ATP + L-aspartate(1-)  (intracellular)
   Genes: BXY_48120

20. L-alanine:oxaloacetate aminotransferase (MNXR14595_i), EC 2.6.1.12
   pyruvate + L-aspartate(1-) <-> L-alanine zwitterion + oxaloacetate  (intracellular)
   Genes: BXY_45760

21. L-Alanine:glyoxylate aminotransferase (MNXR574_i), EC 2.6.1.44
   pyruvate + glycine <-> L-alanine zwitterion + glyoxylate  (intracellular)
   Genes: BXY_45760

22. L-Glutamate:ammonia ligase (ADP-forming) (MNXR32767_i), EC 6.3.1.2
   H(+) + L-glutamine zwitterion + ADP + phosphate <-> NH4(+) + ATP + L-glutamate  (intracellular)
   Genes: BXY_06150 or BXY_34630 or BXY_16730

23. L-glutamate 1-carboxy-lyase (4-aminobutanoate-forming) (MNXR31600_i), EC 4.1.1.15, 4.1.1.19
   H(+) + L-glutamate <-> CO(2) + 4-aminobutanoate  (intracellular)
   Genes: BXY_16740

24. L-Glutamine amidohydrolase (MNXR32746_i), EC 1.4.1.13, 1.4.7.1, 3.5.1.2, 3.5.1.38, 4.3.3.6, 6.3.5.4, 6.3.5.5
   H2O + L-glutamine zwitterion <-> NH4(+) + L-glutamate  (intracellular)
   Genes: BXY_16730 or BXY_06150 or BXY_34630

25. L-glutamine:D-fructose-6-phosphate isomerase (deaminating) (MNXR37162_i), EC 2.6.1.16
   L-glutamine zwitterion + beta-D-fructofuranose 6-phosphate(2-) <-> 2-ammonio-2-deoxy-D-glucopyranose 6-phosphate(1-) + L-glutamate  (intracellular)
   Genes: BXY_01180 or BXY_28970 or BXY_32060 or BXY_42500

26. 2-(Nomega-L-arginino)succinate arginine-lyase (fumarate-forming) (MNXR782_i), EC 4.3.2.1
   L-argininium(1+) + fumarate(2-) <-> (N(omega)-L-arginino)succinate(1-)  (intracellular)
   Genes: BXY_47940